A KEGG organism pathway
Organism: Bifidobacterium animalis subsp. lactis B420 (Prokaryotes > Bacteria > Actinomycetota > Bifidobacterium)
Projected from a reference pathway through KEGG orthologs, so not all of it need apply to this organism.

Reaction sequence 1 (genes listed for only part of it)
Step 1: IMP => Xanthosine 5'-phosphate. IMP + NAD+ + H2O <=> Xanthosine 5'-phosphate + NADH + H+ (R01130, EC 1.1.1.205). Catalysed by IMP dehydrogenase: W7Y_0530, W7Y_0772.
Step 2: Xanthosine 5'-phosphate => GMP. ATP + Xanthosine 5'-phosphate + Ammonia <=> AMP + Diphosphate + GMP (R01230, EC 6.3.5.2). Catalysed by GMP synthase (glutamine-hydrolysing): W7Y_0971. Alternatively: ATP + Xanthosine 5'-phosphate + L-Glutamine + H2O <=> AMP + Diphosphate + GMP + L-Glutamate (R01231, EC 6.3.5.2). Catalysed by GMP synthase (glutamine-hydrolysing): W7Y_0971.
Step 3: GMP <=> GDP. ATP + GMP <=> ADP + GDP (R00332, EC 2.7.4.8). Catalysed by guanylate kinase: W7Y_0632.
Step 4: GDP <=> GTP. Reaction R00330. No gene is listed for this step.

Reaction sequence 2 (genes listed for only part of it)
Step 1: ADP => dADP. dADP + Thioredoxin disulfide + H2O <=> Thioredoxin + ADP (R02017, EC 1.17.4.1). Catalysed by ribonucleoside-diphosphate reductase alpha chain: W7Y_0328; ribonucleoside-diphosphate reductase beta chain: W7Y_0327.
Step 2: dADP <=> dATP. Reaction R01137. No gene is listed for this step.
Step 3: New starting compound: GDP => dGDP. dGDP + Thioredoxin disulfide + H2O <=> GDP + Thioredoxin (R02019, EC 1.17.4.1). Catalysed by ribonucleoside-diphosphate reductase alpha chain: W7Y_0328; ribonucleoside-diphosphate reductase beta chain: W7Y_0327.
Step 4: dGDP <=> dGTP. Reaction R01857. No gene is listed for this step.
Step 5: New starting compound: CDP => dCDP. dCDP + Thioredoxin disulfide + H2O <=> Thioredoxin + CDP (R02024, EC 1.17.4.1). Catalysed by ribonucleoside-diphosphate reductase alpha chain: W7Y_0328; ribonucleoside-diphosphate reductase beta chain: W7Y_0327.
Step 6: dCDP <=> dCTP. Reaction R02326. No gene is listed for this step.
Step 7: New starting compound: UDP <=> dUDP. dUDP + Thioredoxin disulfide + H2O <=> Thioredoxin + UDP (R02018, EC 1.17.4.1). Catalysed by ribonucleoside-diphosphate reductase alpha chain: W7Y_0328; ribonucleoside-diphosphate reductase beta chain: W7Y_0327.
Step 8: dUDP <=> dUTP. Reaction R02331. No gene is listed for this step.

Reaction sequence 3 (genes listed for only part of it)
Step 1: UDP <=> dUDP. Reaction R02018 (W7Y_0328, W7Y_0327), as in step 7 of reaction sequence 2.
Step 2: dUDP <=> dUTP. Reaction R02331. No gene is listed for this step.
Step 3: dUTP => dUMP. dUTP + H2O <=> dUMP + Diphosphate (R02100, EC 3.6.1.23). Catalysed by dUTP diphosphatase: W7Y_1093.
Step 4: dUMP => dTMP. dUMP + 5,10-Methylenetetrahydrofolate <=> Dihydrofolate + dTMP (R02101, EC 2.1.1.45). Catalysed by thymidylate synthase: W7Y_0460.
Step 5: dTMP => dTDP. ATP + dTMP <=> ADP + dTDP (R02094, EC 2.7.4.9). Catalysed by dTMP kinase: W7Y_0218.
Step 6: dTDP <=> dTTP. Reaction R02093. No gene is listed for this step.

Reaction sequence 4 (genes listed for only part of it)
Step 1: AMP => IMP. Reaction R00181. No gene is listed for this step.
Step 2: IMP => Inosine. IMP + H2O <=> Inosine + Orthophosphate (R01126, EC 3.1.3.5). Catalysed by 5'-nucleotidase: W7Y_0468.
Step 3: From the substrate of step 1: AMP => Adenosine. AMP + H2O <=> Adenosine + Orthophosphate (R00183, EC 3.1.3.5). Catalysed by 5'-nucleotidase: W7Y_0468.
Step 4: Adenosine => Inosine. Adenosine + H2O <=> Inosine + Ammonia (R01560, EC 3.5.4.4). Catalysed by purine-nucleoside/S-methyl-5'-thioadenosine phosphorylase / adenosine deaminase: W7Y_0334.
Step 5: Inosine <=> Hypoxanthine. Inosine + Orthophosphate <=> Hypoxanthine + alpha-D-Ribose 1-phosphate (R01863, EC 2.4.2.1). Catalysed by purine-nucleoside/S-methyl-5'-thioadenosine phosphorylase / adenosine deaminase: W7Y_0334.
Step 6: Hypoxanthine => Xanthine. Reaction R01768 or R01769. No gene is listed for this step.
Step 7: Xanthine => Urate. Reaction R02103 or R02107. No gene is listed for this step.

Reaction sequence 5 (genes listed for only part of it)
Step 1: IMP => N6-(1,2-Dicarboxyethyl)-AMP. GTP + IMP + L-Aspartate <=> GDP + Orthophosphate + N6-(1,2-Dicarboxyethyl)-AMP (R01135, EC 6.3.4.4). Catalysed by adenylosuccinate synthase: W7Y_0127.
Step 2: N6-(1,2-Dicarboxyethyl)-AMP => AMP. N6-(1,2-Dicarboxyethyl)-AMP <=> Fumarate + AMP (R01083, EC 4.3.2.2). Catalysed by adenylosuccinate lyase: W7Y_0648.
Step 3: AMP <=> ADP. ATP + AMP <=> 2 ADP (R00127, EC 2.7.4.3). Catalysed by adenylate kinase: W7Y_0405.
Step 4: ADP <=> ATP. Reaction R00331. No gene is listed for this step.

Reaction sequence 6 (genes listed for only part of it)
Step 1: UMP <=> UDP. ATP + UMP <=> ADP + UDP (R00158, EC 2.7.4.22). Catalysed by uridylate kinase: W7Y_0778.
Step 2: UDP <=> UTP. Reaction R00156. No gene is listed for this step.
Step 3: UTP => CTP. ATP + UTP + Ammonia <=> ADP + Orthophosphate + CTP (R00571, EC 6.3.4.2). Catalysed by CTP synthase: W7Y_0923. Alternatively: ATP + UTP + L-Glutamine + H2O <=> ADP + Orthophosphate + CTP + L-Glutamate (R00573, EC 6.3.4.2). Catalysed by CTP synthase: W7Y_0923.
Step 4: CTP <=> CDP. Reaction R00570. No gene is listed for this step.

Reaction sequence 7 (genes listed for only part of it)
Step 1: GMP => Guanosine. GMP + H2O <=> Guanosine + Orthophosphate (R01227, EC 3.1.3.5). Catalysed by 5'-nucleotidase: W7Y_0468.
Step 2: Guanosine <=> Guanine. Guanosine + Orthophosphate <=> Guanine + alpha-D-Ribose 1-phosphate (R02147, EC 2.4.2.1). Catalysed by purine-nucleoside/S-methyl-5'-thioadenosine phosphorylase / adenosine deaminase: W7Y_0334.
Step 3: Guanine => Xanthine. Reaction R01676. No gene is listed for this step.
Step 4: Xanthine => Urate. Reaction R02103 or R02107. No gene is listed for this step.

Further reactions
* Adenine <=> AMP. AMP + Diphosphate <=> Adenine + 5-Phospho-alpha-D-ribose 1-diphosphate (R00190, EC 2.4.2.7). Catalysed by adenine phosphoribosyltransferase: W7Y_0820.
* Adenine => Hypoxanthine. Adenine + H2O <=> Hypoxanthine + Ammonia (R01244, EC 3.5.4.2). Catalysed by adenine deaminase: W7Y_0961.
* Hypoxanthine => IMP. IMP + Diphosphate <=> Hypoxanthine + 5-Phospho-alpha-D-ribose 1-diphosphate (R01132, EC 2.4.2.8). Catalysed by hypoxanthine phosphoribosyltransferase: W7Y_0500.
* dGMP => Deoxyguanosine. dGMP + H2O <=> Deoxyguanosine + Orthophosphate (R01968, EC 3.1.3.5). Catalysed by 5'-nucleotidase: W7Y_0468.
* Guanine => GMP. GMP + Diphosphate <=> Guanine + 5-Phospho-alpha-D-ribose 1-diphosphate (R01229, EC 2.4.2.22, 2.4.2.8). Catalysed by hypoxanthine phosphoribosyltransferase: W7Y_0500; xanthine phosphoribosyltransferase: W7Y_0948.
* dGMP <=> dGDP. ATP + dGMP <=> ADP + dGDP (R02090, EC 2.7.4.8). Catalysed by guanylate kinase: W7Y_0632.
* Uracil => UMP. UMP + Diphosphate <=> Uracil + 5-Phospho-alpha-D-ribose 1-diphosphate (R00966, EC 2.4.2.9). Catalysed by uracil phosphoribosyltransferase: W7Y_0196.
* UMP => Uridine. UMP + H2O <=> Uridine + Orthophosphate (R00963, EC 3.1.3.5). Catalysed by 5'-nucleotidase: W7Y_0468.
* Uridine => Uracil. Uridine + H2O <=> Uracil + D-Ribose (R01080, EC 3.2.2.3). Catalysed by inosine/uridine nucleosidase: W7Y_1436.
* CMP => Cytidine. CMP + H2O <=> Cytidine + Orthophosphate (R00511, EC 3.1.3.5). Catalysed by 5'-nucleotidase: W7Y_0468.
* dUMP => dUDP. ATP + dUMP <=> ADP + dUDP (R02098, EC 2.7.4.9). Catalysed by dTMP kinase: W7Y_0218.
* dUMP => Deoxyuridine. dUMP + H2O <=> Deoxyuridine + Orthophosphate (R02102, EC 3.1.3.5). Catalysed by 5'-nucleotidase: W7Y_0468.
* dCMP => Deoxycytidine. dCMP + H2O <=> Deoxycytidine + Orthophosphate (R01664, EC 3.1.3.5). Catalysed by 5'-nucleotidase: W7Y_0468.
* dCTP => dUTP. dCTP + H2O <=> dUTP + Ammonia (R02325, EC 3.5.4.13). Catalysed by dCTP deaminase: W7Y_1599.
* dTMP => Thymidine. dTMP + H2O <=> Thymidine + Orthophosphate (R01569, EC 3.1.3.5). Catalysed by 5'-nucleotidase: W7Y_0468.
* dTTP => dTMP. dTTP + H2O <=> dTMP + Diphosphate (R11323, EC 3.6.1.-). Catalysed by nucleoside triphosphate pyrophosphatase: maf (W7Y_1406).
* Inosine => Hypoxanthine. Inosine + H2O <=> Hypoxanthine + D-Ribose (R01770, EC 3.2.2.2). Catalysed by inosine/uridine nucleosidase: W7Y_1436.
* Adenosine <=> Adenine. Adenosine + Orthophosphate <=> Adenine + alpha-D-Ribose 1-phosphate (R01561, EC 2.4.2.1). Catalysed by purine-nucleoside/S-methyl-5'-thioadenosine phosphorylase / adenosine deaminase: W7Y_0334.
* Xanthine => Xanthosine 5'-phosphate. Xanthosine 5'-phosphate + Diphosphate <=> Xanthine + 5-Phospho-alpha-D-ribose 1-diphosphate (R02142, EC 2.4.2.22, 2.4.2.8). Catalysed by hypoxanthine phosphoribosyltransferase: W7Y_0500; xanthine phosphoribosyltransferase: W7Y_0948.
* Xanthosine 5'-phosphate => Xanthosine. Xanthosine 5'-phosphate + H2O <=> Xanthosine + Orthophosphate (R02719, EC 3.1.3.5). Catalysed by 5'-nucleotidase: W7Y_0468.
* ATP => dATP. ATP + Formate <=> dATP + CO2 + H2O (R11634, EC 1.1.98.6). Catalysed by ribonucleoside-triphosphate reductase (formate): W7Y_1320.
* GTP => dGTP. GTP + Formate <=> dGTP + CO2 + H2O (R11633, EC 1.1.98.6). Catalysed by ribonucleoside-triphosphate reductase (formate): W7Y_1320.
* UTP => UMP. UTP + H2O <=> UMP + Diphosphate (R00662, EC 3.6.1.-). Catalysed by nucleoside triphosphate pyrophosphatase: maf.
* UTP => dUTP. UTP + Formate <=> dUTP + CO2 + H2O (R11635, EC 1.1.98.6). Catalysed by ribonucleoside-triphosphate reductase (formate): W7Y_1320.
* CTP => CMP. CTP + H2O <=> CMP + Diphosphate (R00515, EC 3.6.1.-). Catalysed by nucleoside triphosphate pyrophosphatase: maf.
* CTP => dCTP. CTP + Formate <=> dCTP + CO2 + H2O (R11636, EC 1.1.98.6). Catalysed by ribonucleoside-triphosphate reductase (formate): W7Y_1320.
* XTP => Xanthosine 5'-phosphate. XTP + H2O <=> Xanthosine 5'-phosphate + Diphosphate (R02720, EC 3.6.1.66). Catalysed by XTP/dITP diphosphohydrolase: W7Y_0285.
* dITP => 2'-Deoxyinosine 5'-phosphate. dITP + H2O <=> 2'-Deoxyinosine 5'-phosphate + Diphosphate (R03531, EC 3.6.1.66). Catalysed by XTP/dITP diphosphohydrolase: W7Y_0285.
* 2'-Deoxyinosine 5'-phosphate => Deoxyinosine. 2'-Deoxyinosine 5'-phosphate + H2O <=> Deoxyinosine + Orthophosphate (R12958, EC 3.1.3.5). Catalysed by 5'-nucleotidase: W7Y_0468.
* dAMP <=> dADP. ATP + dAMP <=> ADP + dADP (R01547, EC 2.7.4.3). Catalysed by adenylate kinase: W7Y_0405.
* dAMP => Deoxyadenosine. dAMP + H2O <=> Deoxyadenosine + Orthophosphate (R02088, EC 3.1.3.5). Catalysed by 5'-nucleotidase: W7Y_0468.

Name of this pathway: Nucleotide metabolism - Bifidobacterium animalis subsp. lactis B420
KEGG pathway blw01232
Class: Pathway map
